Reactions with no subsystem in Lactobacillus jensenii SJ 7A US
Subsystem of AGORA2 Lactobacillus jensenii SJ 7A US, a genome-scale metabolic model of Lactobacillus jensenii SJ 7A US, version 2.01. It holds 1 reaction.

1. bio1
   0.0030965 10-Formyltetrahydrofolate + 0.0030965 2-Demethylmenaquinone 8 + 0.0030965 5-Methyltetrahydrofolate + 0.0030965 acyl carrier protein + 0.025011 Peptidoglycan polymer (n subunits) + 0.0030965 Adenosylcobalamin + 0.42793 L-alanine + 0.0030965 S-Adenosyl-L-methionine + 0.2467 L-arginine + 0.20083 L-asparagine + 0.20083 L-aspartate + 40.1102 ATP + 0.0030965 calcium(2+) + 0.0030965 Chloride + 0.010648 cardiolipin (tetraoctadecanoyl, n-C18:0) + 0.010648 cardiolipin (14-methyl-hexadecanoyl, anteiso-C17) + 0.010648 cardiolipin (15-methyl-hexadecanoyl, iso-C17) + 0.0030965 CoA + 0.0030965 Co2+ + 0.084104 CTP + 0.0030965 Cu2+ + 0.076147 L-cysteine + 0.020509 dATP + 0.011537 dCTP + 0.011537 dGTP + DNA replication + 0.020509 dTTP + 0.0030965 FAD + 0.0030965 Fe2+ + 0.0030965 Fe3+ + 0.21909 L-glutamine + 0.21909 L-glutamate + 0.50987 Glycine + 0.001806 glycerol teichoic acid (n=45), linked, unsubstituted + 0.001806 glycerol teichoic acid (n=45), linked, D-ala substituted + 0.001806 glycerol teichoic acid (n=45), linked, glucose substituted + 0.0030965 Reduced glutathione + 0.13541 GTP + 35.5403 H2O + 0.079264 L-histidine + 0.2418 L-isoleucine + 0.0030965 potassium + 0.37539 L-leucine + 0.28544 L-lysine + 0.1278 L-methionine + 0.0030965 magnesium + 0.0030965 Mn2+ + 0.0030965 Menaquinone 8 + 0.0030965 NAD+ + 0.0030965 NADP+ + 0.010648 phosphatidylethanolamine (dioctadecanoyl, n-C18:0) + 0.010648 Phosphatidylethanolamine (14-methyl-hexadecanoyl, anteiso-C17) + 0.010648 Phosphatidylethanolamine (15-methyl-hexadecanoyl, iso-C17) + 0.010648 Phosphatidylglycerol (dioctadecanoyl, n-C18:0) + 0.010648 Phosphatidylglycerol (14-methyl-hexadecanoyl, anteiso-C17) + 0.010648 Phosphatidylglycerol (15-methyl-hexadecanoyl, iso-C17) + 0.15452 L-phenylalanine + 0.0030965 Protoheme + 0.18435 L-proline + Protein biosynthesis + 0.0030965 Putrescine + 0.0030965 Pyridoxal 5-phosphate + 0.0030965 Ubiquinone-8 + 0.0030965 Riboflavin + RNA transcription + 0.17946 L-serine + 0.0030965 Siroheme + 0.0030965 sulfate + 0.0030965 Spermidine + 0.001885 minor teichoic acid (acetylgalactosamine glucose phosphate, n=30) + 0.0030965 5,6,7,8-Tetrahydrofolate + 0.0030965 Thiamine diphosphate + 0.21107 L-threonine + 0.047202 L-tryptophan + 0.12068 L-tyrosine + 0.025011 Undecaprenyl diphosphate + 0.090832 UTP + 0.35223 L-valine + 0.0030965 Zinc => 0.025011 Peptidoglycan polymer (n-1 subunits) + 40 ADP + 0.0030965 apoprotein + Produced biomass + 0.0030965 Cobinamide + 0.0030965 5,6-Dimethylbenzimidazole + 40 H+ + 39.9969 phosphate + 0.48461 Diphosphate  (cytoplasm)